Chloroalkane and chloroalkene degradation in Acidithiobacillus caldus
Subsystem of Acidithiobacillus_caldus_ac_classic_2_SEED_model (wupeng1998/Acidithiobacillus-Ameehan), a genome-scale metabolic model of Acidithiobacillus caldus. It holds 3 reactions and 2 genes.
The model file names no subsystems; reactions are grouped by the subsystem or pathway that their identifiers have in BiGG, VMH, KEGG or MetaCyc, so a group may be only a fragment of its pathway.

1. trans-3-Chloro-2-propene-1-ol:NAD+ oxidoreductase, EC 1.1.1.1
   NAD + trans-3-Chloro-2-propene-1-ol <=> NADH + H+ + 3-Chloroallyl aldehyde  (cytosol_0)
   Genes: fig|6666666.949559.peg.2482

2. cis-3-Chloro-2-propene-1-ol:NAD+ oxidoreductase, EC 1.1.1.1
   NAD + cis-3-Chloro-2-propene-1-ol <=> NADH + H+ + cis-3-Chloroallyl aldehyde  (cytosol_0)
   Genes: fig|6666666.949559.peg.2482

3. dichloromethane chloride lyase adding H2O chloride hydrolysing formaldehyde forming, EC 4.5.1.3
   H2O + Dichloromethane <=> Formaldehyde + 2 H+ + 2 Cl-  (cytosol_0)
   Genes: fig|6666666.949559.peg.2308